# Cardiolipin Biosynthesis CL(8:0/8:0/17:0/i-19:0) (SMP0345988)

Organism: Mus musculus
Category: Metabolite Pathway / Metabolic

## Description
Cardiolipin (CL) is an important component of the inner mitochondrial membrane where it constitutes about 20% of the total lipid composition. It is essential for the optimal function of numerous enzymes that are involved in mitochondrial energy metabolism (Wikipedia). Cardiolipin biosynthesis occurs mainly in the mitochondria, but there also exists an alternative synthesis route for CDP-diacylglycerol that takes place in the endoplasmic reticulum. This second route may supplement this pathway. All membrane-localized enzymes are coloured dark green in the image. First, dihydroxyacetone phosphate (or glycerone phosphate) from glycolysis is used by the cytosolic enzyme glycerol-3-phosphate dehydrogenase [NAD(+)] to synthesize sn-glycerol 3-phosphate. Second, the mitochondrial outer membrane enzyme glycerol-3-phosphate acyltransferase esterifies an acyl-group to the sn-1 position of sn-glycerol 3-phosphate to form 1-acyl-sn-glycerol 3-phosphate (lysophosphatidic acid or LPA). Third, the enzyme 1-acyl-sn-glycerol-3-phosphate acyltransferase converts LPA into phosphatidic acid (PA or 1,2-diacyl-sn-glycerol 3-phosphate) by esterifying an acyl-group to the sn-2 position of the glycerol backbone. PA is then transferred to the inner mitochondrial membrane to continue cardiolipin synthesis. Fourth, magnesium-dependent phosphatidate cytidylyltransferase catalyzes the conversion of PA into CDP-diacylglycerol. Fifth, CDP-diacylglycerol--glycerol-3-phosphate 3-phosphatidyltransferase synthesizes phosphatidylglycerophosphate (PGP). Sixth, phosphatidylglycerophosphatase and protein-tyrosine phosphatase dephosphorylates PGP to form phosphatidylglycerol (PG). Last, cardiolipin synthase catalyzes the synthesis of cardiolipin by transferring a phosphatidyl group from a second CDP-diacylglycerol to PG. It requires a divalent metal cation cofactor.

## References
PMID 3027100, PMID 3755721, PMID 3015943, PMID 1721057, PMID 16682971, PMID 16141072